Generated by homology with MetaCyc database (JunGeng/Microbiota-D3), a genome-scale metabolic model of Coprococcus eutactus ATCC 27759: subsystems with one or two reactions (part 1 of 4)

1. L-cysteine desulfhydrase;L-cysteine desulfidase, EC 4.4.1.1, 4.4.1.28
   L-cysteine + H2O -> ammonium + hydrogen sulfide + pyruvate  (system)
   Genes: NQ536_RS01980
Subsystem: hydrogen sulfide biosynthesis II (mammalian)

1. L-1,2-propanediol oxidoreductase;L-lactaldehyde reductase, EC 1.1.1.77
   NAD+ + (S)-propane-1,2-diol <-> (S)-lactaldehyde + NADH + H+  (system)
   Genes: fucO
Subsystem: L-lactaldehyde degradation (anaerobic)

1. lactate CoA-transferase;(R)-lactate-CoA transferase, EC 2.8.3.1
   (R)-lactate + propanoyl-CoA <-> (R)-lactoyl-CoA + propanoate  (system)
   Genes: NQ536_RS11125
2. propionate CoA-transferase;propanoate-CoA transferase, EC 2.8.3.1
   acetyl-CoA + propanoate <-> acetate + propanoyl-CoA  (system)
   Genes: NQ536_RS11125
Subsystem: pyruvate fermentation to propanoate II (acrylate pathway)

1. L-lactate dehydrogenase, EC 1.1.1.27
   (S)-lactate + NAD+ <-> NADH + H+ + pyruvate  (system)
   Genes: WP_021739968.1
Subsystem: pyruvate fermentation to lactate

1. glutamine:fructose-6-phosphate amidotransferase;D-glucosamine-6-phosphate synthase;glutaminemdashfructose-6-phosphate transaminase;glucosamine:fructose-6-phosphate aminotransferase;L-glutaminemdashD-fructose-6-phosphate aminotransferase;glucosamine-fructose-6-phosphate aminotransferase, EC 2.6.1.16
   beta-D-fructofuranose 6-phosphate + L-glutamine <-> D-Glucosamine phosphate + L-glutamate  (system)
   Genes: glmS
2. phosphoglucosamine mutase, EC 5.4.2.10
   D-Glucosamine phosphate <-> alpha-D-glucosamine 1-phosphate  (system)
   Genes: glmM
Subsystem: CMP-legionaminate biosynthesis I

1. phosphohexose isomerase;phosphoglucose isomerase;glucose-6-phosphate isomerase;Glucose-6-phosphate isomerase;glucose 6-phosphate isomerase, EC 5.3.1.9
   D-glucose-6-phosphate <-> beta-D-fructofuranose 6-phosphate  (system)
   Genes: NQ536_RS00495
2. glutamine:fructose-6-phosphate amidotransferase;D-glucosamine-6-phosphate synthase;glutaminemdashfructose-6-phosphate transaminase;glucosamine:fructose-6-phosphate aminotransferase;L-glutaminemdashD-fructose-6-phosphate aminotransferase;glucosamine-fructose-6-phosphate aminotransferase, EC 2.6.1.16
   beta-D-fructofuranose 6-phosphate + L-glutamine <-> D-Glucosamine phosphate + L-glutamate  (system)
   Genes: glmS
Subsystem: UDP-N-acetyl-D-galactosamine biosynthesis III

1. butanol dehydrogenase;butyraldehyde reductase
   butan-1-ol + NAD+ <-> butan-1-al + NADH + H+  (system)
   Genes: NQ536_RS09885
Subsystem: butanol and isobutanol biosynthesis (engineered)

1. inosine phosphorylase, EC 2.4.2.1
   inosine + phosphate <-> hypoxanthine + alpha-D-ribose-1-phosphate  (system)
   Genes: NQ536_RS06730
   Evidence: PMID 11337031
2. hypoxanthine phosphoribosyltransferase, EC 2.4.2.8
   hypoxanthine + 5-phospho-alpha-D-ribose 1-diphosphate -> IMP + diphosphate  (system)
   Genes: hpt
Subsystem: adenine and adenosine salvage III

1. inosine phosphorylase, EC 2.4.2.1
   inosine + phosphate <-> hypoxanthine + alpha-D-ribose-1-phosphate  (system)
   Genes: NQ536_RS06730
   Evidence: PMID 11337031
Subsystem: adenosine nucleotides degradation II

1. IMP dehydrogenase;inosine-5'-monophosphate dehydrogenase;inosine 5'-monophosphate dehydrogenase, EC 1.1.1.205
   IMP + NAD+ + H2O <-> NADH + H+ + XMP  (system)
   Genes: guaB
Subsystem: adenosine nucleotides degradation I

1. IMP dehydrogenase;inosine-5'-monophosphate dehydrogenase;inosine 5'-monophosphate dehydrogenase, EC 1.1.1.205
   IMP + NAD+ + H2O <-> NADH + H+ + XMP  (system)
   Genes: guaB
2. xanthosine phosphorylase;purine nucleoside phosphorylase, EC 2.4.2.1
   phosphate + xanthosine -> alpha-D-ribose-1-phosphate + xanthine  (system)
   Genes: NQ536_RS06730
   Evidence: PMID 11337031, 12180982
Subsystem: inosine 5'-phosphate degradation

1. hypoxanthine phosphoribosyltransferase, EC 2.4.2.8
   hypoxanthine + 5-phospho-alpha-D-ribose 1-diphosphate -> IMP + diphosphate  (system)
   Genes: hpt
2. adenine phosphoribosyltransferase, EC 2.4.2.7
   adenine + 5-phospho-alpha-D-ribose 1-diphosphate -> AMP + diphosphate  (system)
   Genes: NQ536_RS13130
Subsystem: adenine salvage

1. bacimethrin diphosphokinase
   ATP + bacimethrin -> AMP + bacimethrin pyrophosphate + H+  (system)
   Genes: WP_155803829.1
   Evidence: PMID 24654570
Subsystem: bacimethrin and bacimethrin pyrophosphate biosynthesis

1. alpha-glucosidase, EC 3.2.1.20
   Maltose + H2O -> 2 D-Glucose  (system)
   Genes: NQ536_RS10720
Subsystem: starch degradation I

1. hydroxypyruvate reductase;hydroxypyruvate oxidoreductase;hydroxypyruvate reductase Me, EC 1.1.1.81
   (R)-glycerate + NAD(P)+ <-> NADH-P-OR-NOP + hydroxypyruvate + H+  (system)
   Genes: NQ536_RS00640
Subsystem: L-serine biosynthesis II

1. cysteine desulfurase;L-cysteine desulfurase, EC 2.8.1.7
   L-cysteine + -Cys- -> L-alanine + 3-disulfanylalanine residue  (system)
   Genes: nifS or NQ536_RS04755
Subsystem: [2Fe-2S] iron-sulfur cluster biosynthesis

1. cob(I)alamin-dependent methionine synthase, EC 2.1.1.13
   5-METHYL-THF-GLU-N + L-homocysteine -> L-methionine + H4PteGlun  (system)
   Genes: NQ536_RS06720 or NQ536_RS00670
2. cobalamin-independent homocysteine transmethylase;cobalamin-independent methionine synthase;5-methyltetrahydropteroyltriglutamate:homocysteine S-methyltransferase;homocysteine methyltransferase, EC 2.1.1.14
   5-methyltetrahydropteroyl tri-L-glutamate + L-homocysteine <-> tetrahydropteroyl tri-L-glutamate + L-methionine  (system)
   Genes: metE
Subsystem: L-methionine biosynthesis III

1. cob(I)alamin-dependent methionine synthase, EC 2.1.1.13
   5-METHYL-THF-GLU-N + L-homocysteine -> L-methionine + H4PteGlun  (system)
   Genes: NQ536_RS06720 or NQ536_RS00670
Subsystem: L-methionine salvage from L-homocysteine

1. cobalamin-independent homocysteine transmethylase;cobalamin-independent methionine synthase;5-methyltetrahydropteroyltriglutamate:homocysteine S-methyltransferase;homocysteine methyltransferase, EC 2.1.1.14
   5-methyltetrahydropteroyl tri-L-glutamate + L-homocysteine <-> tetrahydropteroyl tri-L-glutamate + L-methionine  (system)
   Genes: metE
2. 2-iminopropanoate deaminase, EC 3.5.99.10
   2-iminopropanoate + H2O -> ammonium + pyruvate  (system)
   Genes: NQ536_RS03275
Subsystem: L-methionine biosynthesis II (plants)

1. cobalamin-independent homocysteine transmethylase;cobalamin-independent methionine synthase;5-methyltetrahydropteroyltriglutamate:homocysteine S-methyltransferase;homocysteine methyltransferase, EC 2.1.1.14
   5-methyltetrahydropteroyl tri-L-glutamate + L-homocysteine <-> tetrahydropteroyl tri-L-glutamate + L-methionine  (system)
   Genes: metE
2. methionine adenosyltransferase;S-adenosylmethionine synthetase;S-adenosylmethionine synthase, EC 2.5.1.6
   ATP + L-methionine + H2O -> diphosphate + phosphate + S-Adenosyl-L-methionine  (system)
   Genes: metK
Subsystem: S-adenosyl-L-methionine cycle II

1. coproporphyrinogen dehydrogenase;coproporphyrinogen III dehydrogenase, EC 1.3.98.3
   coproporphyrinogen III + 2 S-Adenosyl-L-methionine -> 2 CO2 + 2 5'-deoxyadenosine + 2 L-methionine + protoporphyrinogen IX  (system)
   Genes: hemW or hemZ
Subsystem: 3,8-divinyl-chlorophyllide a biosynthesis II (anaerobic)

1. coproporphyrinogen dehydrogenase;coproporphyrinogen III dehydrogenase, EC 1.3.98.3
   coproporphyrinogen III + 2 S-Adenosyl-L-methionine -> 2 CO2 + 2 5'-deoxyadenosine + 2 L-methionine + protoporphyrinogen IX  (system)
   Genes: hemW or hemZ
Subsystem: heme b biosynthesis II (anaerobic)

1. (2-amino-4-hydroxy-7,8-dihydropteridin-6-yl)methyl-diphosphate:4-aminobenzoate 2-amino-4-hydroxydihydropteridine-6-methenyltransferase;dihydropteroate synthase, EC 2.5.1.15
   (7,8-dihydropterin-6-yl)methyl diphosphate + 4-aminobenzoate -> 7,8-dihydropteroate + diphosphate  (system)
   Genes: folP
Subsystem: tetrahydrofolate biosynthesis

1. 2-amino-4-hydroxy-6-hydroxymethyldihydropteridine pyrophosphokinase;ATP:2-amino-4-hydroxy-6-hydroxymethyl-7,8-dihydropteridine 6-diphosphotransferase;2-amino-4-hydroxy-6-hydroxymethyldihydropteridine diphosphokinase;6-hydroxymethyl-7,8-dihydropterin pyrophosphokinase, EC 2.7.6.3
   6-(hydroxymethyl)-7,8-dihydropterin + ATP -> AMP + (7,8-dihydropterin-6-yl)methyl diphosphate + H+  (system)
   Genes: folK
2. GTP cyclohydrolase;GTP cyclohydrolase I, EC 3.5.4.16
   GTP + H2O -> 7,8-dihydroneopterin 3'-triphosphate + formate + H+  (system)
   Genes: folE
Subsystem: 6-hydroxymethyl-dihydropterin diphosphate biosynthesis I

1. 2-amino-4-hydroxy-6-hydroxymethyldihydropteridine pyrophosphokinase;ATP:2-amino-4-hydroxy-6-hydroxymethyl-7,8-dihydropteridine 6-diphosphotransferase;2-amino-4-hydroxy-6-hydroxymethyldihydropteridine diphosphokinase;6-hydroxymethyl-7,8-dihydropterin pyrophosphokinase, EC 2.7.6.3
   6-(hydroxymethyl)-7,8-dihydropterin + ATP -> AMP + (7,8-dihydropterin-6-yl)methyl diphosphate + H+  (system)
   Genes: folK
Subsystem: 6-hydroxymethyl-dihydropterin diphosphate biosynthesis II (Methanocaldococcus)

1. 2-amino-4-hydroxy-6-hydroxymethyldihydropteridine pyrophosphokinase;ATP:2-amino-4-hydroxy-6-hydroxymethyl-7,8-dihydropteridine 6-diphosphotransferase;2-amino-4-hydroxy-6-hydroxymethyldihydropteridine diphosphokinase;6-hydroxymethyl-7,8-dihydropterin pyrophosphokinase, EC 2.7.6.3
   6-(hydroxymethyl)-7,8-dihydropterin + ATP -> AMP + (7,8-dihydropterin-6-yl)methyl diphosphate + H+  (system)
   Genes: folK
2. GTP cyclohydrolase II, EC 3.5.4.25
   GTP + 3 H2O -> 2,5-diamino-6-(5-phospho-D-ribosylamino)pyrimidin-4(3H)-one + formate + diphosphate + 2 H+  (system)
   Genes: NQ536_RS09200
Subsystem: 6-hydroxymethyl-dihydropterin diphosphate biosynthesis III (Chlamydia)

1. 2-amino-4-hydroxy-6-hydroxymethyldihydropteridine pyrophosphokinase;ATP:2-amino-4-hydroxy-6-hydroxymethyl-7,8-dihydropteridine 6-diphosphotransferase;2-amino-4-hydroxy-6-hydroxymethyldihydropteridine diphosphokinase;6-hydroxymethyl-7,8-dihydropterin pyrophosphokinase, EC 2.7.6.3
   6-(hydroxymethyl)-7,8-dihydropterin + ATP -> AMP + (7,8-dihydropterin-6-yl)methyl diphosphate + H+  (system)
   Genes: folK
2. GTP cyclohydrolase;GTP cyclohydrolase I, EC 3.5.4.16
   GTP + H2O -> 7,8-dihydroneopterin 3'-triphosphate + formate + H+  (system)
   Genes: folE
Subsystem: 6-hydroxymethyl-dihydropterin diphosphate biosynthesis IV (Plasmodium)

1. 2-amino-4-hydroxy-6-hydroxymethyldihydropteridine pyrophosphokinase;ATP:2-amino-4-hydroxy-6-hydroxymethyl-7,8-dihydropteridine 6-diphosphotransferase;2-amino-4-hydroxy-6-hydroxymethyldihydropteridine diphosphokinase;6-hydroxymethyl-7,8-dihydropterin pyrophosphokinase, EC 2.7.6.3
   6-(hydroxymethyl)-7,8-dihydropterin + ATP -> AMP + (7,8-dihydropterin-6-yl)methyl diphosphate + H+  (system)
   Genes: folK
Subsystem: 6-hydroxymethyl-dihydropterin diphosphate biosynthesis V (Pyrococcus)

1. guanosine phosphorylase, EC 2.4.2.15, 2.4.2.1
   guanosine + phosphate <-> guanine + alpha-D-ribose-1-phosphate  (system)
   Genes: NQ536_RS06730
2. guanine phosphoribosyltransferase, EC 2.4.2.8
   guanine + 5-phospho-alpha-D-ribose 1-diphosphate -> GMP + diphosphate  (system)
   Genes: hpt
Subsystem: guanine and guanosine salvage

1. guanine phosphoribosyltransferase, EC 2.4.2.8
   guanine + 5-phospho-alpha-D-ribose 1-diphosphate -> GMP + diphosphate  (system)
   Genes: hpt
Subsystem: guanine and guanosine salvage II

1. GTP cyclohydrolase;GTP cyclohydrolase I, EC 3.5.4.16
   GTP + H2O -> 7,8-dihydroneopterin 3'-triphosphate + formate + H+  (system)
   Genes: folE
Subsystem: drosopterin and aurodrosopterin biosynthesis

1. GTP cyclohydrolase;GTP cyclohydrolase I, EC 3.5.4.16
   GTP + H2O -> 7,8-dihydroneopterin 3'-triphosphate + formate + H+  (system)
   Genes: folE
Subsystem: erythro-tetrahydrobiopterin biosynthesis I

1. GTP cyclohydrolase;GTP cyclohydrolase I, EC 3.5.4.16
   GTP + H2O -> 7,8-dihydroneopterin 3'-triphosphate + formate + H+  (system)
   Genes: folE
Subsystem: erythro-tetrahydrobiopterin biosynthesis II

1. GTP cyclohydrolase;GTP cyclohydrolase I, EC 3.5.4.16
   GTP + H2O -> 7,8-dihydroneopterin 3'-triphosphate + formate + H+  (system)
   Genes: folE
2. 7-cyano-7-deazaguanine synthase, EC 6.3.4.20
   ammonium + ATP + 7-carboxy-7-deazaguanine -> preQ0 + ADP + H+ + phosphate + H2O  (system)
   Genes: queC
Subsystem: preQ0 biosynthesis

1. GTP cyclohydrolase;GTP cyclohydrolase I, EC 3.5.4.16
   GTP + H2O -> 7,8-dihydroneopterin 3'-triphosphate + formate + H+  (system)
   Genes: folE
Subsystem: tetrahydromonapterin biosynthesis

1. GTP cyclohydrolase;GTP cyclohydrolase I, EC 3.5.4.16
   GTP + H2O -> 7,8-dihydroneopterin 3'-triphosphate + formate + H+  (system)
   Genes: folE
Subsystem: threo-tetrahydrobiopterin biosynthesis

1. 5-carboxymethylaminomethyluridineuridine-[tRNA] synthase;5-carboxymethylaminomethyluridine-tRNA synthase
   an oxidized electron carrier + glycine + GTP + (-)CH2H4folate + H2O + a tRNA uridine34 -> DIHYDROFOLATE-GLU-N + A(H2) + GDP + 2 H+ + phosphate + 5-carbo-me-ami-me-ur-34-tRNALeu  (system)
   Genes: mnmG
2. cysteine desulfurase;L-cysteine:[protein cysteine] sulfurtransferase
   L-cysteine + -Cys- -> L-alanine + C15812  (system)
   Genes: nifS or NQ536_RS04755
Subsystem: tRNA-uridine 2-thiolation (yeast mitochondria)

1. geranyl pyrophosphate synthase;dimethylallyltransferase;geranylpyrophosphate synthase;geranyl diphosphate synthase;dimethylallyltranstransferase, EC 2.5.1.1
   dimethylallyl diphosphate + isopentenyl diphosphate -> geranyl diphosphate + diphosphate  (system)
   Genes: WP_044997682.1
Subsystem: (3R)-linalool biosynthesis

1. geranyl pyrophosphate synthase;dimethylallyltransferase;geranylpyrophosphate synthase;geranyl diphosphate synthase;dimethylallyltranstransferase, EC 2.5.1.1
   dimethylallyl diphosphate + isopentenyl diphosphate -> geranyl diphosphate + diphosphate  (system)
   Genes: WP_044997682.1
Subsystem: (3S)-linalool biosynthesis

1. geranyl pyrophosphate synthase;dimethylallyltransferase;geranylpyrophosphate synthase;geranyl diphosphate synthase;dimethylallyltranstransferase, EC 2.5.1.1
   dimethylallyl diphosphate + isopentenyl diphosphate -> geranyl diphosphate + diphosphate  (system)
   Genes: WP_044997682.1
2. farnesyl diphosphate synthase;omega,E,E-farnesyl diphosphate synthase;farnesyl pyrophosphate synthase, EC 2.5.1.10
   isopentenyl diphosphate + geranyl diphosphate -> (2E,6E)-farnesyl diphosphate + diphosphate  (system)
   Genes: WP_044997682.1
Subsystem: all-trans-farnesol biosynthesis

1. geranyl pyrophosphate synthase;dimethylallyltransferase;geranylpyrophosphate synthase;geranyl diphosphate synthase;dimethylallyltranstransferase, EC 2.5.1.1
   dimethylallyl diphosphate + isopentenyl diphosphate -> geranyl diphosphate + diphosphate  (system)
   Genes: WP_044997682.1
2. farnesyl diphosphate synthase;omega,E,E-farnesyl diphosphate synthase;farnesyl pyrophosphate synthase, EC 2.5.1.10
   isopentenyl diphosphate + geranyl diphosphate -> (2E,6E)-farnesyl diphosphate + diphosphate  (system)
   Genes: WP_044997682.1
Subsystem: bisabolene biosynthesis (engineered)

1. geranyl pyrophosphate synthase;dimethylallyltransferase;geranylpyrophosphate synthase;geranyl diphosphate synthase;dimethylallyltranstransferase, EC 2.5.1.1
   dimethylallyl diphosphate + isopentenyl diphosphate -> geranyl diphosphate + diphosphate  (system)
   Genes: WP_044997682.1
Subsystem: geranyl diphosphate biosynthesis

1. geranyl pyrophosphate synthase;dimethylallyltransferase;geranylpyrophosphate synthase;geranyl diphosphate synthase;dimethylallyltranstransferase, EC 2.5.1.1
   dimethylallyl diphosphate + isopentenyl diphosphate -> geranyl diphosphate + diphosphate  (system)
   Genes: WP_044997682.1
Subsystem: ipsdienol biosynthesis

1. geranyl pyrophosphate synthase;dimethylallyltransferase;geranylpyrophosphate synthase;geranyl diphosphate synthase;dimethylallyltranstransferase, EC 2.5.1.1
   dimethylallyl diphosphate + isopentenyl diphosphate -> geranyl diphosphate + diphosphate  (system)
   Genes: WP_044997682.1
Subsystem: linalool biosynthesis I

1. geranyl pyrophosphate synthase;dimethylallyltransferase;geranylpyrophosphate synthase;geranyl diphosphate synthase;dimethylallyltranstransferase, EC 2.5.1.1
   dimethylallyl diphosphate + isopentenyl diphosphate -> geranyl diphosphate + diphosphate  (system)
   Genes: WP_044997682.1
Subsystem: mono-trans, poly-cis decaprenyl phosphate biosynthesis

1. geranyl pyrophosphate synthase;dimethylallyltransferase;geranylpyrophosphate synthase;geranyl diphosphate synthase;dimethylallyltranstransferase, EC 2.5.1.1
   dimethylallyl diphosphate + isopentenyl diphosphate -> geranyl diphosphate + diphosphate  (system)
   Genes: WP_044997682.1
2. farnesyl diphosphate synthase;omega,E,E-farnesyl diphosphate synthase;farnesyl pyrophosphate synthase, EC 2.5.1.10
   isopentenyl diphosphate + geranyl diphosphate -> (2E,6E)-farnesyl diphosphate + diphosphate  (system)
   Genes: WP_044997682.1
Subsystem: trans, trans-farnesyl diphosphate biosynthesis

1. geranyl pyrophosphate synthase;dimethylallyltransferase;geranylpyrophosphate synthase;geranyl diphosphate synthase;dimethylallyltranstransferase, EC 2.5.1.1
   dimethylallyl diphosphate + isopentenyl diphosphate -> geranyl diphosphate + diphosphate  (system)
   Genes: WP_044997682.1
Subsystem: viridicatumtoxin biosynthesis

1. dGMP kinase;deoxyguanylate kinase, EC 2.7.4.13, 2.7.4.12
   ATP + dGMP <-> ADP + dGDP  (system)
   Genes: gmk
2. dGDP kinase, EC 2.7.4.6
   ATP + dGDP -> ADP + dGTP  (system)
   Genes: NQ536_RS10410
Subsystem: purine deoxyribonucleosides salvage

1. S-lactoylglutathione hydrolase;glyoxalase II (cytoplasmic);hydroxyacylglutathione hydrolase, EC 3.1.2.6
   (R)-S-lactoylglutathione + H2O -> (R)-lactate + glutathione + H+  (system)
   Genes: WP_004852521.1
Subsystem: methylglyoxal degradation I

1. serine hydroxymethyltransferase;5,10-methylenetetrahydrofolate:glycine hydroxymethyltransferase, EC 2.1.2.1
   L-serine + H4PteGlun <-> glycine + (-)CH2H4folate + H2O  (system)
   Genes: glyA
2. formate--tetrahydrofolate ligase;formate:tetrahydrofolate ligase;formyltetrahydrofolate synthetase;formate:tetrahydropteroylpolyglutamate ligase;formate-tetrahydrofolate ligase, EC 6.3.4.3
   ATP + formate + H4PteGlun <-> ADP + FORMYL-THF-GLU-N + phosphate  (system)
   Genes: NQ536_RS06115
Subsystem: folate polyglutamylation

1. serine hydroxymethyltransferase;5,10-methylenetetrahydrofolate:glycine hydroxymethyltransferase, EC 2.1.2.1
   L-serine + H4PteGlun <-> glycine + (-)CH2H4folate + H2O  (system)
   Genes: glyA
Subsystem: glycine betaine degradation II (mammalian)

1. serine hydroxymethyltransferase;5,10-methylenetetrahydrofolate:glycine hydroxymethyltransferase, EC 2.1.2.1
   L-serine + H4PteGlun <-> glycine + (-)CH2H4folate + H2O  (system)
   Genes: glyA
Subsystem: glycine biosynthesis I

1. serine hydroxymethyltransferase;5,10-methylenetetrahydrofolate:glycine hydroxymethyltransferase, EC 2.1.2.1
   L-serine + H4PteGlun <-> glycine + (-)CH2H4folate + H2O  (system)
   Genes: glyA
Subsystem: photorespiration

1. phosphonoacetaldehyde aldolase
   phosphonoacetaldehyde + oxaloacetate + H+ -> CO2 + 2-keto-4-hydroxy-5-phosphopentanoate  (system)
   Genes: NQ536_RS02795
   Evidence: PMID 20142038
Subsystem: rhizocticin A and B biosynthesis

1. alanylglutamate dipeptidase, EC 3.4.13.18
   L-alanyl-L-glutamate + H2O -> L-glutamate + L-alanine  (system)
   Genes: NQ536_RS13640
Subsystem: muropeptide degradation

1. glycolaldehyde reductase, EC 1.1.1.77
   ethylene glycol + NAD+ <-> glycolaldehyde + NADH + H+  (system)
   Genes: fucO
Subsystem: ethylene glycol degradation

1. glycerol kinase, EC 2.7.1.30
   ATP + glycerol <-> ADP + sn-glycerol 3-phosphate + H+  (system)
   Genes: glpK
Subsystem: glycerol degradation I

1. glycerol-3-phosphate dehydrogenase, EC 1.1.1.94
   glycerone phosphate + NADH-P-OR-NOP + H+ -> sn-glycerol 3-phosphate + NAD(P)+  (system)
   Genes: NQ536_RS06870
2. phosphatidate cytidylyltransferase;CTP:phosphatidate cytidyltransferase;CDP-diacylglycerol synthase, EC 2.7.7.41
   CTP + 1-acyl-2-hexadecenoyl-sn-glycero-3-phosphate + H+ -> CDP-DAG + diphosphate  (system)
   Genes: WP_044998334.1
Subsystem: CDP-diacylglycerol biosynthesis I

1. tetracenomycin E C-9 O-methyltransferase
   tetracenomycin E + S-Adenosyl-L-methionine -> S-adenosyl-L-homocysteine + tetracenomycin A2  (system)
   Genes: NQ536_RS01665
   Evidence: PMID 18310024
Subsystem: tetracenomycin C biosynthesis

1. glutamate dehydrogenase 1 (NADP-dependent);glutamate dehydrogenase 2 (NADP-dependent);glutamate dehydrogenase (NADP-dependent);L-glutamate:NADP+ oxidoreductase (deaminating), EC 1.4.1.4
   L-glutamate + NADP+ + H2O <-> 2-oxoglutarate + ammonium + NADPH + H+  (system)
   Genes: gdhA
Subsystem: L-glutamate biosynthesis III

1. glutamate dehydrogenase 1 (NADP-dependent);glutamate dehydrogenase 2 (NADP-dependent);glutamate dehydrogenase (NADP-dependent);L-glutamate:NADP+ oxidoreductase (deaminating), EC 1.4.1.4
   L-glutamate + NADP+ + H2O <-> 2-oxoglutarate + ammonium + NADPH + H+  (system)
   Genes: gdhA
Subsystem: nitrate reduction V (assimilatory)

1. glutamate dehydrogenase 1 (NADP-dependent);glutamate dehydrogenase 2 (NADP-dependent);glutamate dehydrogenase (NADP-dependent);L-glutamate:NADP+ oxidoreductase (deaminating), EC 1.4.1.4
   L-glutamate + NADP+ + H2O <-> 2-oxoglutarate + ammonium + NADPH + H+  (system)
   Genes: gdhA
Subsystem: nitrate reduction VI (assimilatory)

1. glutamate synthase (NADH-dependent), EC 1.4.1.14
   2-oxoglutarate + L-glutamine + NADH + H+ -> 2 L-glutamate + NAD+  (system)
   Genes: NQ536_RS04005 or gltB
Subsystem: L-glutamate biosynthesis IV

1. glutamate synthase (NADH-dependent), EC 1.4.1.14
   2-oxoglutarate + L-glutamine + NADH + H+ -> 2 L-glutamate + NAD+  (system)
   Genes: NQ536_RS04005 or gltB
Subsystem: ammonia assimilation cycle I

1. glucokinase;alpha-D-glucopyranose 6-kinase;ATP:D-glucose 6-phosphotransferase;hexokinase, EC 2.7.1.1, 2.7.1.2
   ATP + D-Glucose -> ADP + D-glucose-6-phosphate + H+  (system)
   Genes: NQ536_RS05435 or NQ536_RS03585
2. phosphoglucomutase;alpha-phosphoglucomutase, EC 5.4.2.2
   alpha-D-glucopyranose 1-phosphate <-> D-glucose-6-phosphate  (system)
   Genes: NQ536_RS01705 or NQ536_RS01700 or WP_022058178.1 or NQ536_RS01710
Subsystem: GDP-glucose biosynthesis

1. glucokinase;alpha-D-glucopyranose 6-kinase;ATP:D-glucose 6-phosphotransferase;hexokinase, EC 2.7.1.1, 2.7.1.2
   ATP + D-Glucose -> ADP + D-glucose-6-phosphate + H+  (system)
   Genes: NQ536_RS05435 or NQ536_RS03585
2. phosphoglucomutase;alpha-phosphoglucomutase, EC 5.4.2.2
   alpha-D-glucopyranose 1-phosphate <-> D-glucose-6-phosphate  (system)
   Genes: NQ536_RS01705 or NQ536_RS01700 or WP_022058178.1 or NQ536_RS01710
Subsystem: glucose and glucose-1-phosphate degradation

1. trehalose-6-phosphate hydrolase, EC 3.2.1.93
   alpha,alpha-trehalose 6-phosphate + H2O -> D-glucose-6-phosphate + D-Glucose  (system)
   Genes: WP_004848627.1 or NQ536_RS02015
2. glucokinase;alpha-D-glucopyranose 6-kinase;ATP:D-glucose 6-phosphotransferase;hexokinase, EC 2.7.1.1, 2.7.1.2
   ATP + D-Glucose -> ADP + D-glucose-6-phosphate + H+  (system)
   Genes: NQ536_RS05435 or NQ536_RS03585
Subsystem: trehalose degradation I (low osmolarity)

1. glucokinase;alpha-D-glucopyranose 6-kinase;ATP:D-glucose 6-phosphotransferase;hexokinase, EC 2.7.1.1, 2.7.1.2
   ATP + D-Glucose -> ADP + D-glucose-6-phosphate + H+  (system)
   Genes: NQ536_RS05435 or NQ536_RS03585
Subsystem: trehalose degradation II (cytosolic)

1. glucokinase;alpha-D-glucopyranose 6-kinase;ATP:D-glucose 6-phosphotransferase;hexokinase, EC 2.7.1.1, 2.7.1.2
   ATP + D-Glucose -> ADP + D-glucose-6-phosphate + H+  (system)
   Genes: NQ536_RS05435 or NQ536_RS03585
Subsystem: trehalose degradation IV

1. glucokinase;alpha-D-glucopyranose 6-kinase;ATP:D-glucose 6-phosphotransferase;hexokinase, EC 2.7.1.1, 2.7.1.2
   ATP + D-Glucose -> ADP + D-glucose-6-phosphate + H+  (system)
   Genes: NQ536_RS05435 or NQ536_RS03585
2. phosphoglucomutase;alpha-phosphoglucomutase, EC 5.4.2.2
   alpha-D-glucopyranose 1-phosphate <-> D-glucose-6-phosphate  (system)
   Genes: NQ536_RS01705 or NQ536_RS01700 or WP_022058178.1 or NQ536_RS01710
Subsystem: trehalose degradation V

1. ADP-glucose pyrophosphorylase;glucose 1-phosphate adenylyltransferase;glucose-1-phosphate adenylyltransferase, EC 2.7.7.27
   ATP + alpha-D-glucopyranose 1-phosphate + H+ -> ADP-alpha-D-glucose + diphosphate  (system)
   Genes: NQ536_RS11535 or glgD
2. phosphoglucomutase;alpha-phosphoglucomutase, EC 5.4.2.2
   alpha-D-glucopyranose 1-phosphate <-> D-glucose-6-phosphate  (system)
   Genes: NQ536_RS01705 or NQ536_RS01700 or WP_022058178.1 or NQ536_RS01710
Subsystem: glycogen biosynthesis I (from ADP-D-Glucose)

1. glycerate 2-kinase, EC 2.7.1.165
   ATP + (R)-glycerate -> 2-phospho-D-glycerate + ADP + H+  (system)
   Genes: NQ536_RS03135
Subsystem: 2-O-alpha-mannosyl-D-glycerate degradation

1. glycerate 2-kinase, EC 2.7.1.165
   ATP + (R)-glycerate -> 2-phospho-D-glycerate + ADP + H+  (system)
   Genes: NQ536_RS03135
Subsystem: D-galactarate degradation I

1. glycerate 2-kinase, EC 2.7.1.165
   ATP + (R)-glycerate -> 2-phospho-D-glycerate + ADP + H+  (system)
   Genes: NQ536_RS03135
Subsystem: D-glucarate degradation I

1. glycerate 2-kinase, EC 2.7.1.165
   ATP + (R)-glycerate -> 2-phospho-D-glycerate + ADP + H+  (system)
   Genes: NQ536_RS03135
Subsystem: glycolate and glyoxylate degradation I

1. methenyl tetrahydrofolate cyclohydrolase;methenyltetrahydrofolate cyclohydrolase;5,10-methenyltetrahydrofolate 5-hydrolase (decyclizing);5,10-methenyl-tetrahydropteroyl-[gamma-Glu] 5-hydrolase (decyclizing), EC 3.5.4.9
   5-10-METHENYL-THF-GLU-N + H2O <-> FORMYL-THF-GLU-N + H+  (system)
   Genes: folD
2. phosphoribosylglycinamide formyltransferase, EC 2.1.2.2
   N1-(5-phospho-beta-D-ribosyl)glycinamide + FORMYL-THF-GLU-N <-> N2-formyl-N1-(5-phospho-beta-D-ribosyl)glycinamide + H+ + H4PteGlun  (system)
   Genes: purN
Subsystem: tetrahydrofolate salvage from 5,10-methenyltetrahydrofolate

1. beta-N-acetylhexosaminidase;glcNAc-1,6-anhMurNAcaminidase, EC 3.2.1.52
   N-acetyl-beta-D-glucosamine-1,6-anhydro-N-acetyl-beta-D-muramate + H2O -> 1,6-anhydro-N-acetyl-beta-muramate + N-acetyl-beta-D-glucosamine  (system)
   Genes: NQ536_RS01205
Subsystem: anhydromuropeptides recycling II

1. UDP-galactopyranose mutase, EC 5.4.99.9
   UDP-alpha-D-galactose <-> UDP-alpha-D-galactofuranose  (system)
   Genes: glf
Subsystem: O-antigen building blocks biosynthesis (E. coli)

1. UDP-galactopyranose mutase, EC 5.4.99.9
   UDP-alpha-D-galactose <-> UDP-alpha-D-galactofuranose  (system)
   Genes: glf
Subsystem: UDP-alpha-D-galactofuranose biosynthesis

1. UDP-glucose 4-epimerase;UDP-galactose 4-epimerase;UDP-D-glucose/UDP-D-galactose 4-epimerase;UDP-glucose-4-epimerase, EC 5.1.3.2
   UDP-alpha-D-glucose <-> UDP-alpha-D-galactose  (system)
   Genes: galE
2. UDP-galactopyranose mutase, EC 5.4.99.9
   UDP-alpha-D-galactose <-> UDP-alpha-D-galactofuranose  (system)
   Genes: glf
Subsystem: mycolyl-arabinogalactan-peptidoglycan complex biosynthesis

1. UDP-glucose 4-epimerase;UDP-galactose 4-epimerase;UDP-D-glucose/UDP-D-galactose 4-epimerase;UDP-glucose-4-epimerase, EC 5.1.3.2
   UDP-alpha-D-glucose <-> UDP-alpha-D-galactose  (system)
   Genes: galE
2. UDP-galactopyranose mutase, EC 5.4.99.9
   UDP-alpha-D-galactose <-> UDP-alpha-D-galactofuranose  (system)
   Genes: glf
Subsystem: superpathway of UDP-glucose-derived O-antigen building blocks biosynthesis

1. guanosine phosphorylase, EC 2.4.2.15, 2.4.2.1
   guanosine + phosphate <-> guanine + alpha-D-ribose-1-phosphate  (system)
   Genes: NQ536_RS06730
Subsystem: guanosine nucleotides degradation III

1. guanosine phosphorylase, EC 2.4.2.15, 2.4.2.1
   guanosine + phosphate <-> guanine + alpha-D-ribose-1-phosphate  (system)
   Genes: NQ536_RS06730
2. uridine phosphorylase, EC 2.4.2.2, 2.4.2.3
   phosphate + uridine <-> alpha-D-ribose-1-phosphate + uracil  (system)
   Genes: udp
Subsystem: nucleoside and nucleotide degradation (archaea)

1. fumarase;fumarate hydratase;fumarase C;fumarase A;fumarase B, EC 4.2.1.2
   (S)-malate <-> fumarate + H2O  (system)
   Genes: NQ536_RS00045
2. citrate synthase, EC 2.3.3.16, 2.3.3.1
   acetyl-CoA + oxaloacetate + H2O -> citrate + CoA + H+  (system)
   Genes: NQ536_RS10545 or NQ536_RS00585 or NQ536_RS11665
Subsystem: TCA cycle II (plants and fungi)

1. fumarase;fumarate hydratase;fumarase C;fumarase A;fumarase B, EC 4.2.1.2
   (S)-malate <-> fumarate + H2O  (system)
   Genes: NQ536_RS00045
2. citrate synthase, EC 2.3.3.16, 2.3.3.1
   acetyl-CoA + oxaloacetate + H2O -> citrate + CoA + H+  (system)
   Genes: NQ536_RS10545 or NQ536_RS00585 or NQ536_RS11665
Subsystem: TCA cycle III (animals)

1. fumarase;fumarate hydratase;fumarase C;fumarase A;fumarase B, EC 4.2.1.2
   (S)-malate <-> fumarate + H2O  (system)
   Genes: NQ536_RS00045
2. propionyl-CoA carboxylase;propionyl CoA carboxylase, EC 6.4.1.3
   ATP + hydrogencarbonate + propanoyl-CoA <-> ADP + (S)-methylmalonyl-CoA + H+ + phosphate  (system)
   Genes: NQ536_RS06135
Subsystem: anaerobic energy metabolism (invertebrates, mitochondrial)

1. fumarase;fumarate hydratase;fumarase C;fumarase A;fumarase B, EC 4.2.1.2
   (S)-malate <-> fumarate + H2O  (system)
   Genes: NQ536_RS00045
Subsystem: pyruvate fermentation to propanoate I

1. fumarase;fumarate hydratase;fumarase C;fumarase A;fumarase B, EC 4.2.1.2
   (S)-malate <-> fumarate + H2O  (system)
   Genes: NQ536_RS00045
2. pyruvate synthase;pyruvate:ferredoxin oxidoreductase;pyruvate ferredoxin oxidoreductase;pyruvate-ferredoxin oxidoreductase, EC 1.2.7.1
   CoA + 2 Oxidized-ferredoxins + pyruvate <-> acetyl-CoA + CO2 + H+ + 2 Reduced-ferredoxins  (system)
   Genes: NQ536_RS04405 or NQ536_RS04410 or NQ536_RS04420
Subsystem: reductive TCA cycle II

1. fumarase;fumarate hydratase;fumarase C;fumarase A;fumarase B, EC 4.2.1.2
   (S)-malate <-> fumarate + H2O  (system)
   Genes: NQ536_RS00045
2. phosphoenolpyruvate carboxykinase (ATP), EC 4.1.1.49
   ATP + oxaloacetate -> ADP + CO2 + phosphoenolpyruvate  (system)
   Genes: pckA
Subsystem: superpathway of glyoxylate cycle and fatty acid degradation

1. 2-iminopropanoate deaminase, EC 3.5.99.10
   2-iminopropanoate + H2O -> ammonium + pyruvate  (system)
   Genes: NQ536_RS03275
Subsystem: D-serine degradation

1. 2-iminopropanoate deaminase, EC 3.5.99.10
   2-iminopropanoate + H2O -> ammonium + pyruvate  (system)
   Genes: NQ536_RS03275
Subsystem: L-cysteine degradation II

1. 2-iminopropanoate deaminase, EC 3.5.99.10
   2-iminopropanoate + H2O -> ammonium + pyruvate  (system)
   Genes: NQ536_RS03275
Subsystem: L-serine degradation

1. 2-iminopropanoate deaminase, EC 3.5.99.10
   2-iminopropanoate + H2O -> ammonium + pyruvate  (system)
   Genes: NQ536_RS03275
Subsystem: L-tryptophan degradation II (via pyruvate)

1. 2-iminopropanoate deaminase, EC 3.5.99.10
   2-iminopropanoate + H2O -> ammonium + pyruvate  (system)
   Genes: NQ536_RS03275
Subsystem: felinine and 3-methyl-3-sulfanylbutan-1-ol biosynthesis

1. 2-iminopropanoate deaminase, EC 3.5.99.10
   2-iminopropanoate + H2O -> ammonium + pyruvate  (system)
   Genes: NQ536_RS03275
Subsystem: glutathione-mediated detoxification I

1. 2-iminobutanoate deaminase, EC 3.5.99.10
   2-iminobutanoate + H+ + H2O -> 2-oxobutanoate + ammonium  (system)
   Genes: NQ536_RS03275
Subsystem: L-cysteine biosynthesis III (from L-homocysteine)

1. 2-iminobutanoate deaminase, EC 3.5.99.10
   2-iminobutanoate + H+ + H2O -> 2-oxobutanoate + ammonium  (system)
   Genes: NQ536_RS03275
Subsystem: L-methionine degradation II

1. 2-iminobutanoate deaminase, EC 3.5.99.10
   2-iminobutanoate + H+ + H2O -> 2-oxobutanoate + ammonium  (system)
   Genes: NQ536_RS03275
Subsystem: L-threonine degradation I

1. 2-iminobutanoate deaminase, EC 3.5.99.10
   2-iminobutanoate + H+ + H2O -> 2-oxobutanoate + ammonium  (system)
   Genes: NQ536_RS03275
Subsystem: hypoglycin biosynthesis

1. fructokinase;ATP:D-fructose 6-phosphotransferase;manno(fructo)kinase, EC 2.7.1.4
   ATP + beta-D-fructofuranose -> ADP + beta-D-fructofuranose 6-phosphate + H+  (system)
   Genes: NQ536_RS04365 or NQ536_RS10995 or NQ536_RS03115
Subsystem: D-sorbitol degradation I

1. fructokinase;ATP:D-fructose 6-phosphotransferase;manno(fructo)kinase, EC 2.7.1.4
   ATP + beta-D-fructofuranose -> ADP + beta-D-fructofuranose 6-phosphate + H+  (system)
   Genes: NQ536_RS04365 or NQ536_RS10995 or NQ536_RS03115
Subsystem: mannitol cycle

1. sucrose hydrolase;sucrase;sucrose-6-phosphate hydrolase
   sucrose 6G-phosphate + H2O -> beta-D-fructofuranose + beta-D-glucose 6-phosphate  (system)
   Genes: WP_004850318.1 or NQ536_RS12765
2. fructokinase;ATP:D-fructose 6-phosphotransferase;manno(fructo)kinase, EC 2.7.1.4
   ATP + beta-D-fructofuranose -> ADP + beta-D-fructofuranose 6-phosphate + H+  (system)
   Genes: NQ536_RS04365 or NQ536_RS10995 or NQ536_RS03115
Subsystem: sucrose degradation I (sucrose phosphotransferase)

1. fructokinase;ATP:D-fructose 6-phosphotransferase;manno(fructo)kinase, EC 2.7.1.4
   ATP + beta-D-fructofuranose -> ADP + beta-D-fructofuranose 6-phosphate + H+  (system)
   Genes: NQ536_RS04365 or NQ536_RS10995 or NQ536_RS03115
Subsystem: sucrose degradation VII (sucrose 3-dehydrogenase)

1. farnesyl diphosphate synthase;omega,E,E-farnesyl diphosphate synthase;farnesyl pyrophosphate synthase, EC 2.5.1.10
   isopentenyl diphosphate + geranyl diphosphate -> (2E,6E)-farnesyl diphosphate + diphosphate  (system)
   Genes: WP_044997682.1
2. geranylgeranyl pyrophosphate synthase;geranylgeranyl diohosphate synthase;geranylgeranyl diphosphate synthase;omega,E,E,E-geranyl-geranyl diphosphate synthase;farnesyltranstransferase;fusicoccadiene synthase, EC 2.5.1.29
   isopentenyl diphosphate + (2E,6E)-farnesyl diphosphate -> geranylgeranyl diphosphate + diphosphate  (system)
   Genes: WP_044997682.1
Subsystem: methyl phomopsenoate biosynthesis

1. NADP-dependent formate dehydrogenase, EC 1.17.1.10
   formate + NADP+ <-> CO2 + NADPH  (system)
   Genes: gltA
Subsystem: carbon tetrachloride degradation II